A KEGG organism pathway
Organism: Streptococcus agalactiae 2603 (serotype V) (Prokaryotes > Bacteria > Bacilli > Streptococcus)
The steps and any description are KEGG's general ones. This genome's genes are matched to them by orthology.

Genes:
  hexA (SAG2101): DNA mismatch repair protein HexA [K03555]
  SAG1719: MutS2 family protein [K07456]
  hexB (SAG2098): DNA mismatch repair protein HexB [K03572]
  pcrA (SAG1142): ATP-dependent DNA helicase PcrA [K03657; EC 5.6.2.4]
  xseA (SAG0496): exodeoxyribonuclease VII, large subunit [K03601; EC 3.1.11.6]
  xseB (SAG0497): exodeoxyribonuclease VII, small subunit [K03602; EC 3.1.11.6]
  recJ (SAG1208): single-stranded-DNA-specific exonuclease RecJ [K07462; EC 3.1.-.-]
  ssb-2 (SAG0566): prophage LambdaSa1, single-strand binding protein [K03111]
  ssb-1 (SAG0180): single-strand binding protein [K03111]
  ssb-3 (SAG1713): single-strand binding protein [K03111]
  ssb-4 (SAG1863): prophage LambdaSa2, single-strand binding protein [K03111]
  dnaE (SAG0939): DNA polymerase III, alpha subunit [K02337; EC 2.7.7.7]
  SAG1911: DNA polymerase III, alpha subunit, Gram-positive type [K03763; EC 2.7.7.7]
  dnaN (SAG0002): DNA polymerase III, beta subunit [K02338; EC 2.7.7.7]
  dnaX (SAG0828): DNA polymerase III, gamma and tau subunits [K02343; EC 2.7.7.7]
  SAG0787: DNA polymerase III, delta subunit, putative [K02340; EC 2.7.7.7]
  SAG1574: DNA polymerase III, delta prime subunit, putative [K02341; EC 2.7.7.7]
  SAG1750: exonuclease [K02342; EC 2.7.7.7]
  ligA (SAG0850): DNA ligase, NAD-dependent [K01972; EC 6.5.1.2]

The pathway described above: Mismatch repair - Streptococcus agalactiae 2603 (serotype V)
KEGG pathway sag03430
Class: Genetic Information Processing > Replication and repair
